A KEGG organism pathway
Organism: Bradyrhizobium sediminis (Prokaryotes > Bacteria > Alphaproteobacteria > Bradyrhizobium)
Genes are placed on KEGG's reference pathway by orthology. The organism may not use every step.
Only part of this genome's gene assignments is listed here.

## Reaction sequence 1 (genes listed for only part of it)
1. D-Fructose 6-phosphate => D-Glucosamine 6-phosphate. L-Glutamine + D-Fructose 6-phosphate <=> L-Glutamate + D-Glucosamine 6-phosphate (R00768, EC 2.6.1.16). Catalysed by glutamine---fructose-6-phosphate transaminase (isomerizing): glmS (KMZ68_14100).
2. D-Glucosamine 6-phosphate => alpha-D-Glucosamine 1-phosphate. Reaction R02060.
3. alpha-D-Glucosamine 1-phosphate => N-Acetyl-alpha-D-glucosamine 1-phosphate. Acetyl-CoA + alpha-D-Glucosamine 1-phosphate <=> CoA + N-Acetyl-alpha-D-glucosamine 1-phosphate (R05332, EC 2.3.1.157). Catalysed by bifunctional UDP-N-acetylglucosamine pyrophosphorylase / glucosamine-1-phosphate N-acetyltransferase: glmU (KMZ68_14110).
4. N-Acetyl-alpha-D-glucosamine 1-phosphate => UDP-N-acetyl-alpha-D-glucosamine. UTP + N-Acetyl-alpha-D-glucosamine 1-phosphate <=> Diphosphate + UDP-N-acetyl-alpha-D-glucosamine (R00416, EC 2.7.7.23). Catalysed by bifunctional UDP-N-acetylglucosamine pyrophosphorylase / glucosamine-1-phosphate N-acetyltransferase: glmU.
5. UDP-N-acetyl-alpha-D-glucosamine => UDP-N-acetyl-3-(1-carboxyvinyl)-D-glucosamine. Phosphoenolpyruvate + UDP-N-acetyl-alpha-D-glucosamine <=> UDP-N-acetyl-3-(1-carboxyvinyl)-D-glucosamine + Orthophosphate (R00660, EC 2.5.1.7). Catalysed by UDP-N-acetylglucosamine 1-carboxyvinyltransferase: murA (KMZ68_00030), murA (KMZ68_04110).
6. UDP-N-acetyl-3-(1-carboxyvinyl)-D-glucosamine => UDP-N-acetylmuramate. UDP-N-acetylmuramate + NAD+ <=> UDP-N-acetyl-3-(1-carboxyvinyl)-D-glucosamine + NADH + H+ (R03191, EC 1.3.1.98). Catalysed by UDP-N-acetylmuramate dehydrogenase: murB (KMZ68_20935). Alternatively: UDP-N-acetylmuramate + NADP+ <=> UDP-N-acetyl-3-(1-carboxyvinyl)-D-glucosamine + NADPH + H+ (R03192, EC 1.3.1.98). Catalysed by UDP-N-acetylmuramate dehydrogenase: murB.

## Reaction sequence 2 (genes listed for only part of it)
1. Sedoheptulose 7-phosphate => D-glycero-beta-D-manno-Heptose 7-phosphate. Reaction R05645.
2. D-glycero-beta-D-manno-Heptose 7-phosphate => D-glycero-beta-D-manno-Heptose 1,7-bisphosphate. ATP + D-glycero-beta-D-manno-Heptose 7-phosphate <=> ADP + D-glycero-beta-D-manno-Heptose 1,7-bisphosphate (R05646, EC 2.7.1.167). Catalysed by D-beta-D-heptose 7-phosphate kinase / D-beta-D-heptose 1-phosphate adenosyltransferase: rfaE1 (KMZ68_18695).
3. D-glycero-beta-D-manno-Heptose 1,7-bisphosphate => D-glycero-beta-D-manno-Heptose 1-phosphate. Reaction R05647.
4. D-glycero-beta-D-manno-Heptose 1-phosphate => ADP-D-glycero-beta-D-manno-heptose. ATP + D-glycero-beta-D-manno-Heptose 1-phosphate <=> Diphosphate + ADP-D-glycero-beta-D-manno-heptose (R05644, EC 2.7.7.70). Catalysed by D-beta-D-heptose 7-phosphate kinase / D-beta-D-heptose 1-phosphate adenosyltransferase: rfaE1.
5. ADP-D-glycero-beta-D-manno-heptose <=> ADP-L-glycero-beta-D-manno-heptose (R05176, EC 5.1.3.20). Catalysed by ADP-L-glycero-D-manno-heptose 6-epimerase: rfaD (KMZ68_18700).

## Reaction sequence 3
1. alpha-D-Glucose => alpha-D-Glucose 6-phosphate. ATP + alpha-D-Glucose <=> ADP + alpha-D-Glucose 6-phosphate (R01786, EC 2.7.1.2). Catalysed by glucokinase: glk (KMZ68_08500).
2. alpha-D-Glucose 6-phosphate => D-Glucose 1-phosphate. D-Glucose 1-phosphate <=> alpha-D-Glucose 6-phosphate (R00959, EC 5.4.2.2). Catalysed by phosphoglucomutase: pgm (KMZ68_21670); phosphomannomutase / phosphoglucomutase: KMZ68_24425.
3. D-Glucose 1-phosphate => UDP-glucose. UTP + D-Glucose 1-phosphate <=> Diphosphate + UDP-glucose (R00289, EC 2.7.7.9). Catalysed by UTP--glucose-1-phosphate uridylyltransferase: KMZ68_23095.

## Reaction sequence 4 (genes listed for only part of it)
1. D-Glucose 1-phosphate => dTDP-glucose. dTTP + D-Glucose 1-phosphate <=> Diphosphate + dTDP-glucose (R02328, EC 2.7.7.24). Catalysed by glucose-1-phosphate thymidylyltransferase: rfbA (KMZ68_19100).
2. dTDP-glucose => dTDP-4-oxo-6-deoxy-D-glucose. dTDP-glucose <=> dTDP-4-oxo-6-deoxy-D-glucose + H2O (R06513, EC 4.2.1.46). Catalysed by dTDP-glucose 4,6-dehydratase: rfbB (KMZ68_19065).
3. dTDP-4-oxo-6-deoxy-D-glucose <=> dTDP-4-dehydro-beta-L-rhamnose (R06514, EC 5.1.3.13). Catalysed by dTDP-4-dehydrorhamnose 3,5-epimerase: rfbC (KMZ68_20180).
4. dTDP-4-dehydro-beta-L-rhamnose => dTDP-L-rhamnose. Reaction R02777.

## Reaction sequence 5 (genes listed for only part of it)
1. 1,6-Anhydro-N-acetyl-beta-muramate => N-Acetylmuramic acid 6-phosphate. ATP + 1,6-Anhydro-N-acetyl-beta-muramate + H2O <=> ADP + N-Acetylmuramic acid 6-phosphate (R12755, EC 2.7.1.170). Catalysed by anhydro-N-acetylmuramic acid kinase: KMZ68_12645.
2. N-Acetylmuramic acid 6-phosphate => N-Acetylmuramate. Reaction R11785.
3. N-Acetylmuramate => N-Acetylmuramic acid alpha-1-phosphate. N-Acetylmuramate + ATP <=> N-Acetylmuramic acid alpha-1-phosphate + ADP (R11024, EC 2.7.1.221). Catalysed by N-acetylmuramate 1-kinase: tsaE (KMZ68_00345).
4. N-Acetylmuramic acid alpha-1-phosphate => UDP-N-acetylmuramate. N-Acetylmuramic acid alpha-1-phosphate + UTP <=> UDP-N-acetylmuramate + Diphosphate (R11025, EC 2.7.7.99). Catalysed by N-acetyl-alpha-D-muramate 1-phosphate uridylyltransferase: KMZ68_00375.

## Further reactions
* dTDP-3,4-dioxo-2,6-dideoxy-D-glucose => dTDP-3-amino-2,3,6-trideoxy-4-keto-D-glucose. dTDP-3,4-dioxo-2,6-dideoxy-D-glucose + L-Glutamate <=> dTDP-3-amino-2,3,6-trideoxy-4-keto-D-glucose + 2-Oxoglutarate (R06631, EC 2.6.1.-). Catalysed by dTDP-3-amino-2,3,6-trideoxy-4-keto-D-glucose/dTDP-3-amino-3,4,6-trideoxy-alpha-D-glucose/dTDP-2,6-dideoxy-D-kanosamine transaminase: KMZ68_19085.
* D-Glucose 1-phosphate => CDP-glucose. CTP + D-Glucose 1-phosphate <=> Diphosphate + CDP-glucose (R00956, EC 2.7.7.33). Catalysed by glucose-1-phosphate cytidylyltransferase: KMZ68_20165.
* UDP-2-acetamido-2-deoxy-alpha-D-ribo-hex-3-uluronate => UDP-2-acetamido-3-amino-2,3-dideoxy-alpha-D-glucuronate. UDP-2-acetamido-2-deoxy-alpha-D-ribo-hex-3-uluronate + L-Glutamate <=> UDP-2-acetamido-3-amino-2,3-dideoxy-alpha-D-glucuronate + 2-Oxoglutarate (R10141, EC 2.6.1.98). Catalysed by UDP-2-acetamido-2-deoxy-ribo-hexuluronate aminotransferase: KMZ68_18660.
* D-Mannose 6-phosphate <=> D-Mannose 1-phosphate (R01818, EC 5.4.2.8). Catalysed by phosphomannomutase / phosphoglucomutase: KMZ68_24425.
* GDP-mannose => GDP-4-dehydro-6-deoxy-D-mannose. GDP-mannose <=> GDP-4-dehydro-6-deoxy-D-mannose + H2O (R00888, EC 4.2.1.47). Catalysed by GDPmannose 4,6-dehydratase: gmd (KMZ68_18855).
* D-Arabinose 5-phosphate => 3-Deoxy-D-manno-octulosonate 8-phosphate. 3-Deoxy-D-manno-octulosonate 8-phosphate + Orthophosphate <=> Phosphoenolpyruvate + D-Arabinose 5-phosphate + H2O (R03254, EC 2.5.1.55). Catalysed by 2-dehydro-3-deoxyphosphooctonate aldolase (KDO 8-P synthase): kdsA (KMZ68_14695).
* dTDP-3-oxo-4,6-dideoxy-D-glucose => dTDP-3-amino-3,4,6-trideoxy-D-glucose. dTDP-3-oxo-4,6-dideoxy-D-glucose + L-Glutamate <=> dTDP-3-amino-3,4,6-trideoxy-D-glucose + 2-Oxoglutarate (R06426, EC 2.6.1.106). Catalysed by dTDP-3-amino-2,3,6-trideoxy-4-keto-D-glucose/dTDP-3-amino-3,4,6-trideoxy-alpha-D-glucose/dTDP-2,6-dideoxy-D-kanosamine transaminase: KMZ68_19085.
* dTDP-3-oxo-2,6-dideoxy-D-glucose <=> dTDP-2,6-dideoxy-D-kanosamine (R08928). Catalysed by dTDP-3-amino-2,3,6-trideoxy-4-keto-D-glucose/dTDP-3-amino-3,4,6-trideoxy-alpha-D-glucose/dTDP-2,6-dideoxy-D-kanosamine transaminase: KMZ68_19085.
* UDP-glucuronate => UDP-D-xylose. UDP-glucuronate <=> UDP-D-xylose + CO2 (R01384, EC 4.1.1.35). Catalysed by UDP-glucuronate decarboxylase: KMZ68_20095.
* UDP-glucuronate <=> UDP-D-galacturonate (R01385, EC 5.1.3.6). Catalysed by UDP-glucuronate 4-epimerase: KMZ68_18675.
* UDP-glucose <=> UDP-alpha-D-galactose (R00291, EC 5.1.3.2). Catalysed by UDP-glucose 4-epimerase: galE (KMZ68_18725).
* alpha-D-Glucose 6-phosphate <=> D-Fructose 6-phosphate (R13199, EC 5.3.1.9). Catalysed by transaldolase / glucose-6-phosphate isomerase: KMZ68_06460.
* N-Acetyl-D-glucosamine => N-Acetyl-alpha-D-glucosamine 1-phosphate. N-Acetyl-D-glucosamine + ATP <=> N-Acetyl-alpha-D-glucosamine 1-phosphate + ADP (R08968, EC 2.7.1.162, 2.7.1.-). Catalysed by N-acetylmuramate 1-kinase: tsaE.

Name of this pathway: Biosynthesis of nucleotide sugars - Bradyrhizobium sediminis
KEGG pathway bsei01250
Class: Pathway map

## Modules complete in this genome
* ADP-LDmanHep biosynthesis, sedoheptulose-7P => ADP-LDmanHep (M00064)
* UDP-Glc biosynthesis, Glc => UDP-Glc (M00549)
* UDP-GlcNAc biosynthesis, prokaryotes, Fru-6P => UDP-GlcNAc (M00909)
* UDP-MurNAc biosynthesis, Fru-6P => UDP-MurNAc (M00995)
* UDP-GlcA/GalA biosynthesis, UDP-Glc => UDP-GlcA => UDP-GalA (M00999)
* GDP-Man biosynthesis, Fru-6P => GDP-Man (M01000)
